One subsystem of MGYG000311145.gff (ParkinsonLab/ChickenGIT_modeling), a genome-scale metabolic model of an organism or community that the file does not name: 10 reactions and 3 genes.

1. 4-Hydroxybenzaldehyde:NADP+ oxidoreductase, EC 1.2.1.7
   H2O + NADP + p-Hydroxybenzaldehyde ⇌ 2 H+ + NADPH + 4-Hydroxybenzoate  (cytosol)
   Genes: MGYG000311145_1_8085_9359

2. benzaldehyde:NADP+ oxidoreductase, EC 1.2.1.7
   H2O + NADP + Benzaldehyde ⇌ 2 H+ + NADPH + Benzoate  (cytosol)
   Genes: MGYG000311145_1_8085_9359

3. Phenylethylalcohol:NAD+ oxidoreductase, EC 1.1.1.1
   NAD + 2-phenylethanol ⇌ H+ + NADH + alpha-Tolualdehyde  (cytosol)
   Genes: MGYG000311145_19_11470_12654

4. 4-Hydroxyphenylethanol:NAD+ oxidoreductase, EC 1.1.1.1
   NAD + Tyrosol ⇌ H+ + NADH + 4-Hydroxyphenylacetaldehyde  (cytosol)
   Genes: MGYG000311145_19_11470_12654

5. p-Methylbenzaldehyde:NADP+ oxidoreductase, EC 1.2.1.7
   H2O + NADP + p-Tolualdehyde ⇌ 2 H+ + NADPH + Toluate  (cytosol)
   Genes: MGYG000311145_19_13905_15338 or MGYG000311145_1_8085_9359

6. Benzaldehyde dehydrogenase, EC 1.2.1.7
   H2O + NAD + p-Tolualdehyde ⇌ 2 H+ + NADH + Toluate  (cytosol)
   Genes: MGYG000311145_1_8085_9359

7. rxn03934, EC 1.2.1.7
   H2O + NADP + o-Tolualdehyde ⇌ 2 H+ + NADPH + o-Toluate  (cytosol)
   Genes: MGYG000311145_19_13905_15338 or MGYG000311145_1_8085_9359

8. rxn03935, EC 1.2.1.7
   H2O + NADP + m-Tolualdehyde ⇌ 2 H+ + NADPH + m-toluate  (cytosol)
   Genes: MGYG000311145_19_13905_15338 or MGYG000311145_1_8085_9359

9. Benzaldehyde dehydrogenase, EC 1.2.1.7
   H2O + NAD + m-Tolualdehyde ⇌ 2 H+ + NADH + m-toluate  (cytosol)
   Genes: MGYG000311145_1_8085_9359

10. 3-hydroxybenzaldehyde:NADP+ oxidoreductase, EC 1.2.1.7
   H2O + NADP + 3-Hydroxybenzaldehyde ⇌ 2 H+ + NADPH + 3-Hydroxybenzoate  (cytosol)
   Genes: MGYG000311145_1_8085_9359

Genes: MGYG000311145_1_8085_9359, MGYG000311145_19_11470_12654, MGYG000311145_19_13905_15338

Subsystem: m-cresol degradation